Glycine and Serine Metabolism in an organism or community that the file does not name
Subsystem of CS_bin_15_pep (JianfengLiu1/Biohydrogen_GEMs_iMeta), a genome-scale metabolic model of an organism or community that the file does not name. It holds 10 reactions and 10 genes.
The model file names no subsystems; reactions are grouped by the subsystem or pathway that their identifiers have in BiGG, VMH, KEGG or MetaCyc, so a group may be only a fragment of its pathway.

- Nicotinamide adenine dinucleotide phosphate + D-Serine <=> 2-Aminomalonate semialdehyde + H+ + Nicotinamide adenine dinucleotide phosphate - reduced in the cytosol. D-serine dehydrogenase, encoded by CS_bin_15_GM000199.
- Nicotinamide adenine dinucleotide phosphate + L-Serine <=> 2-Aminomalonate semialdehyde + H+ + Nicotinamide adenine dinucleotide phosphate - reduced in the cytosol. L-serine dehydrogenase (EC 1.1.1.276), encoded by CS_bin_15_GM000199.
- 3-Phospho-D-glycerate + Nicotinamide adenine dinucleotide => 3-Phosphohydroxypyruvate + H+ + Nicotinamide adenine dinucleotide - reduced in the cytosol. Phosphoglycerate dehydrogenase (EC 1.1.1.95), encoded by CS_bin_15_GM000616 or CS_bin_15_GM000990.
- 3-Phosphohydroxypyruvate + L-Glutamate => 2-Oxoglutarate + O-Phospho-L-serine in the cytosol. Phosphoserine transaminase (EC 2.6.1.52), encoded by CS_bin_15_GM000615.
- H2O + O-Phospho-L-serine => Phosphate + L-Serine in the cytosol. Phosphoserine phosphatase (L-serine) (EC 3.1.3.3), no gene assigned.
- L-Serine + 5,6,7,8-Tetrahydrofolate <=> Glycine + H2O + 5,10-Methylenetetrahydrofolate in the cytosol. Glycine hydroxymethyltransferase, reversible (EC 2.1.2.1), encoded by CS_bin_15_GM001781.
- Acetyl-CoA + Glycine <=> L-2-Amino-3-oxobutanoate + Coenzyme A in the cytosol. Glycine C-acetyltransferase (EC 2.3.1.29, 2.3.1.37), encoded by CS_bin_15_GM000770 or CS_bin_15_GM000924.
- L-Serine => Ammonium + Pyruvate in the cytosol. L-serine deaminase (EC 4.3.1.15, 4.3.1.17, 4.3.1.19), encoded by CS_bin_15_GM000254 or CS_bin_15_GM001266.
- Nicotinamide adenine dinucleotide + L-Threonine => L-2-Amino-3-oxobutanoate + H+ + Nicotinamide adenine dinucleotide - reduced in the cytosol. L-threonine dehydrogenase (EC 1.1.1.103), encoded by CS_bin_15_GM000151.
- L-Aspartate 4-semialdehyde + H+ + Nicotinamide adenine dinucleotide - reduced <=> L-Homoserine + Nicotinamide adenine dinucleotide in the cytosol. Homoserine dehydrogenase  NADH   irreversible (EC 1.1.1.3), no gene assigned.

Genes: CS_bin_15_GM000199, CS_bin_15_GM001781, CS_bin_15_GM000770, CS_bin_15_GM000924, CS_bin_15_GM000616, CS_bin_15_GM000990, CS_bin_15_GM000615, CS_bin_15_GM000254, CS_bin_15_GM001266, CS_bin_15_GM000151